AGORA2 Staphylococcus aureus M0780: Naphthalene degradation
Organism: Staphylococcus aureus M0780
3 reactions and 1 gene.

reaction | equation | compartment | EC | gene rule | PMID
HSNOOX: salicylate,NADH:oxygen oxidoreductase | 4-Hydroxymethylsalicylate + 2 H+ + NADH + O2 -> 4-Hydroxymethylcatechol + CO2 + H2O + NAD+ | cytosol | 1.14.13.1 | U3G_RS15205 | -
MCREAOOX: salicylate,NADH:oxygen oxidoreductase | 2 H+ + m-Cresotic acid + NADH + O2 -> 4-Methylcatechol + CO2 + H2O + NAD+ | cytosol | 1.14.13.1 | U3G_RS15205 | -
SNOOX: salicylate,NADH:oxygen oxidoreductase | 3-Methylsalicylate + 2 H+ + NADH + O2 -> 3-Methylcatechol + CO2 + H2O + NAD+ | cytosol | 1.14.13.1 | U3G_RS15205 | -